S96_minglc_871_04-11-2021 (andreas-wagner-uzh/community-assembly-2022): Starch and sucrose metabolism
Organism: an organism or community that the file does not name
3 reactions.
The model file names no subsystems; reactions are grouped by the subsystem or pathway that their identifiers have in BiGG, VMH, KEGG or MetaCyc, so a group may be only a fragment of its pathway.

1. ADPglucose sugarphosphohydrolase (R00951)
   H2O + ADPglucose => AMP + Glucose-1-phosphate  (cytosol)

2. Cellobiose:orthophosphate alpha-D-glucosyltransferase (R00952)
   Phosphate + CELB <=> D-Glucose + Glucose-1-phosphate  (cytosol)

3. alpha-D-Glucoside glucohydrolase (R00028)
   H2O + Maltose => 2 ALPHA-D-GLUCOSE  (cytosol)